Organism: Rattus norvegicus
Category: Metabolic

## Reactions and transport
1. NADH + Dihydroxyacetone phosphate + Hydrogen Ion => NAD + Glycerol 3-phosphate; enzyme: Glycerol-3-phosphate dehydrogenase [NAD(+)], cytoplasmic (Gpd1l)
2. Eicosanoyl-CoA + Glycerol 3-phosphate => Coenzyme A + LPA(20:0/0:0); enzyme: Glycerol-3-phosphate acyltransferase 2, mitochondrial (Gpat2)
3. Transport: LPA(20:0/0:0) [Mitochondrial Outer Membrane] => LPA(20:0/0:0) [Endoplasmic Reticulum Membrane]
4. LPA(20:0/0:0) + Octanoyl-CoA => Coenzyme A + PA(20:0/8:0); enzyme: 1-acylglycerol-3-phosphate O-acyltransferase 1
5. Water + PA(20:0/8:0) => DG(20:0/8:0/0:0) + Phosphate; enzyme: Lipin 2
6. DG(20:0/8:0/0:0) + Isodocosanoyl-CoA => Coenzyme A + TG(20:0/8:0/i-22:0); enzyme: Diacylglycerol O-acyltransferase (Dgat1)

## Linked pathways
Glycolysis via Dihydroxyacetone phosphate

## Proteins
Glycerol-3-phosphate dehydrogenase [NAD(+)] (Gpd1l, D3ZAP9); Glycerol-3-phosphate acyltransferase 2, mitochondrial (Gpat2, D3ZI76); 1-acylglycerol-3-phosphate O-acyltransferase 1; Lipin 2; Diacylglycerol O-acyltransferase 1 (Dgat1, Q9ERM3)

## Metabolites
Coenzyme A; DG(20:0/8:0/0:0); Dihydroxyacetone phosphate; Eicosanoyl-CoA; Glycerol 3-phosphate; Hydrogen Ion; Isodocosanoyl-CoA; LPA(20:0/0:0); NAD; NADH; Octanoyl-CoA; PA(20:0/8:0); Phosphate; TG(20:0/8:0/i-22:0); Water

## Description
A triglyceride (TG, triacylglycerol, TAG, or triacylglyceride) is an ester derived from glycerol and three fatty acids. Triglycerides are the main constituents of body fat in humans and other animals, as well as vegetable fat. They are also present in the blood to enable the bidirectional transference of adipose fat and blood glucose from the liver, and are a major component of human skin oils (Wikipedia). De novo biosynthesis of triglycerides is also known as the phosphatidic acid pathway, and it is mainly associated with the liver and adipose tissue. All membrane-localized enzymes are coloured dark green in the image. First, dihydroxyacetone phosphate (or glycerone phosphate) from glycolysis is used by the cytosolic enzyme glycerol-3-phosphate dehydrogenase [NAD(+)] to synthesize sn-glycerol 3-phosphate. Second, the mitochondrial outer membrane enzyme glycerol-3-phosphate acyltransferase esterifies an acyl-group to the sn-1 position of sn-glycerol 3-phosphate to form 1-acyl-sn-glycerol 3-phosphate (lysophosphatidic acid or LPA). The next three steps are localized to the endoplasmic reticulum membrane. The enzyme 1-acyl-sn-glycerol-3-phosphate acyltransferase converts LPA into phosphatidic acid (1,2-diacyl-sn-glycerol 3-phosphate) by esterifying an acyl-group to the sn-2 position of the glycerol backbone. Next, magnesium-dependent phosphatidate phosphatase catalyzes the conversion of phosphatidic acid into diacylglycerol. Last, the enzyme diacylglycerol O-acyltransferase synthesizes triacylglycerol from diacylglycerol and a fatty acyl-CoA.

Pathway: De Novo Triacylglycerol Biosynthesis TG(20:0/8:0/i-22:0) (SMP0105574, PW106615)